1840518.6 (emmamglass/bacterialvaginosis_interactions): Citrate cycle (TCA cycle)
Organism: Gardnerella sp. 30-4
4 reactions and 4 genes.
The model file names no subsystems; reactions are grouped by the subsystem or pathway that their identifiers have in BiGG, VMH, KEGG or MetaCyc, so a group may be only a fragment of its pathway.
Gene identifiers with a prefix, such as gva:HMPREF0424_0636, appear to be sequence matches in KEGG and can belong to other species.

1. Complex_II (rxn30643_c), EC 1.3.5.1
   Succinate + Q ⇌ Fumarate + QH2  (cytosol)
   Genes: gva:HMPREF0424_0636 or gva:HMPREF0424_0867

2. Fumarate Hydratase (rxn33856_c), EC 4.2.1.2
   L-Malate ⇌ H2O + Fumarate  (cytosol)
   Genes: ccv:CCV52592_0433

3. Malate Dehydrogenase (Nad) (rxn34245_c), EC 1.1.1.299, 1.1.1.37
   L-Malate + NAD ⇌ NADH + Oxaloacetate + H+  (cytosol)
   Genes: gva:HMPREF0424_0584

4. Acetyl-Coa:Oxaloacetate C-Acetyltransferase [(Pro-S)-Carboxymethyl-Forming, Adp-Phosphorylating] (rxn00257_c), EC 2.3.3.8
   ATP + CoA + Citrate ⇌ ADP + Phosphate + Acetyl-CoA + Oxaloacetate  (cytosol)